Metabolic pathways - Paraburkholderia hospita (part 10 of 12)
KEGG pathway phs01100
Organism: Paraburkholderia hospita (Prokaryotes > Bacteria > Betaproteobacteria > Paraburkholderia)
Derived from the reference map by orthology, which does not show that the pathway is active here.

[Further reactions]
- D-Glucarate <=> 5-Dehydro-4-deoxy-D-glucarate. D-Glucarate <=> 5-Dehydro-4-deoxy-D-glucarate + H2O (R02752, EC 4.2.1.40). Catalysed by glucarate dehydratase: gudD (C2L64_37945).
- 5-Dehydro-4-deoxy-D-glucarate <=> 2,5-Dioxopentanoate. 5-Dehydro-4-deoxy-D-glucarate <=> 2,5-Dioxopentanoate + H2O + CO2 (R02279, EC 4.2.1.41). Catalysed by 5-dehydro-4-deoxyglucarate dehydratase: kdgD (C2L64_07740), kdgD (C2L64_37940).
- 5-Dehydro-4-deoxy-D-glucarate <=> 2-Hydroxy-3-oxopropanoate. 5-Dehydro-4-deoxy-D-glucarate <=> Pyruvate + 2-Hydroxy-3-oxopropanoate (R02754, EC 4.1.2.20). Catalysed by 2-dehydro-3-deoxyglucarate aldolase: C2L64_00215, C2L64_37960.
- D-Glucarate <=> 2-Dehydro-3-deoxy-D-glucarate. D-Glucarate <=> 2-Dehydro-3-deoxy-D-glucarate + H2O (R08056, EC 4.2.1.40). Catalysed by glucarate dehydratase: gudD.
- L-Lyxonate <=> 2-Dehydro-3-deoxy-L-arabinonate. L-Lyxonate <=> 2-Dehydro-3-deoxy-L-arabinonate + H2O (R12761, EC 4.2.1.176). Catalysed by L-lyxonate dehydratase: C2L64_52295.
- 2-Dehydro-3-deoxy-L-arabinonate <=> 2,5-Dioxopentanoate. 2-Dehydro-3-deoxy-L-arabinonate <=> 2,5-Dioxopentanoate + H2O (R02278, EC 4.2.1.43). Catalysed by 2-keto-3-deoxy-L-arabinonate dehydratase: C2L64_22580, C2L64_36150, C2L64_52290.
- L-Arabinose <=> L-Arabinono-1,4-lactone. L-Arabinose + NAD+ <=> L-Arabinono-1,4-lactone + NADH + H+ (R01757, EC 1.1.1.376). Catalysed by L-arabinose 1-dehydrogenase: C2L64_32810.
- L-Arabinono-1,4-lactone <=> L-Arabinonate. L-Arabinono-1,4-lactone + H2O <=> L-Arabinonate (R02526, EC 3.1.1.15). Catalysed by L-arabinonolactonase: C2L64_15585.
- L-Arabinonate <=> 2-Dehydro-3-deoxy-L-arabinonate. L-Arabinonate <=> 2-Dehydro-3-deoxy-L-arabinonate + H2O (R02522, EC 4.2.1.25). Catalysed by L-arabonate dehydrase: C2L64_22585, C2L64_32815, C2L64_36135.
- L-Arabinose <=> L-Arabinono-1,4-lactone. L-Arabinose + NADP+ <=> L-Arabinono-1,4-lactone + NADPH + H+ (R10787, EC 1.1.1.376). Catalysed by L-arabinose 1-dehydrogenase: C2L64_32810.
- O-Succinyl-L-homoserine <=> L-Homocysteine. O-Succinyl-L-homoserine + Hydrogen sulfide <=> L-Homocysteine + Succinate (R01288, EC 2.5.1.-). Catalysed by O-succinylhomoserine sulfhydrylase: C2L64_31835.
- Toluate <=> cis-1,2-Dihydroxy-4-methylcyclohexa-3,5-diene-1-carboxylate. Toluate + Oxygen + NADPH + H+ <=> cis-1,2-Dihydroxy-4-methylcyclohexa-3,5-diene-1-carboxylate + NADP+ (R05291, EC 1.14.12.-). Catalysed by benzoate/toluate 1,2-dioxygenase subunit alpha: C2L64_29840, C2L64_48530; benzoate/toluate 1,2-dioxygenase subunit beta: benB; benzoate/toluate 1,2-dioxygenase reductase component: C2L64_29830, C2L64_45055, C2L64_49995.
- cis-1,2-Dihydroxy-4-methylcyclohexa-3,5-diene-1-carboxylate <=> 4-Methylcatechol. cis-1,2-Dihydroxy-4-methylcyclohexa-3,5-diene-1-carboxylate + NADP+ <=> 4-Methylcatechol + CO2 + NADPH + H+ (R05293, EC 1.3.1.67). Catalysed by dihydroxycyclohexadiene carboxylate dehydrogenase: benD.
- Indole-3-acetaldehyde <=> Indole-3-acetate. Indole-3-acetaldehyde + NAD+ + H2O <=> Indole-3-acetate + NADH + H+ (R02678, EC 1.2.1.3). Catalysed by aldehyde dehydrogenase (NAD+): C2L64_06900, C2L64_10855, C2L64_12210, C2L64_22095, C2L64_27945, C2L64_28275, C2L64_28370, C2L64_29005, C2L64_36850, C2L64_36935, C2L64_40195.
- (Indol-3-yl)acetamide <=> Indole-3-acetate. (Indol-3-yl)acetamide + H2O <=> Indole-3-acetate + Ammonia (R03096, EC 3.5.1.4, 3.5.1.-). Catalysed by amidase: C2L64_00575, C2L64_07315, C2L64_08350, C2L64_25815, C2L64_27960, C2L64_35120, C2L64_41640, C2L64_41670; indoleacetamide hydrolase: C2L64_22490.
- (Indol-3-yl)acetamide <=> 3-Indoleacetonitrile. (Indol-3-yl)acetamide <=> 3-Indoleacetonitrile + H2O (R04020, EC 4.2.1.84). Catalysed by nitrile hydratase subunit alpha: nthA (C2L64_19570), nthA (C2L64_28140); nitrile hydratase subunit beta: nthB (C2L64_19575), nthB (C2L64_28135).
- 3-Indoleacetonitrile <=> Indole-3-acetate. 3-Indoleacetonitrile + 2 H2O <=> Indole-3-acetate + Ammonia (R03093, EC 3.5.5.1). Catalysed by nitrilase: C2L64_25980, C2L64_29890, C2L64_40025.
- Benzoyl-CoA <=> Benzoate. ATP + Benzoate + CoA <=> AMP + Diphosphate + Benzoyl-CoA (R01422, EC 6.2.1.25). Catalysed by benzoate-CoA ligase: C2L64_05420.
- 4-Hydroxybenzoyl-CoA <=> 4-Hydroxybenzoate. 4-Hydroxybenzoyl-CoA + H2O <=> 4-Hydroxybenzoate + CoA (R01301, EC 3.1.2.23). Catalysed by 4-hydroxybenzoyl-CoA thioesterase: C2L64_12775, C2L64_18740.
- Phenylacetyl-CoA <=> Phenylacetic acid. Phenylacetyl-CoA + H2O <=> Phenylacetic acid + CoA (R09840, EC 3.1.2.-). Catalysed by acyl-CoA thioesterase: paaD (C2L64_16045).
- 3-Oxoadipyl-CoA <=> 3-Oxoadipate. Succinyl-CoA + 3-Oxoadipate <=> Succinate + 3-Oxoadipyl-CoA (R02990, EC 2.8.3.6). Catalysed by 3-oxoadipate CoA-transferase, alpha subunit: C2L64_19785; 3-oxoadipate CoA-transferase, beta subunit: C2L64_19790.
- 3-Oxoadipate <=> 2-Maleylacetate. 3-Oxoadipate + NAD+ <=> 2-Maleylacetate + NADH + H+ (R02988, EC 1.3.1.32). Catalysed by maleylacetate reductase: C2L64_24280, C2L64_28365, C2L64_40535, C2L64_49325, C2L64_52630.
- 3-Oxoadipate <=> 2-Maleylacetate. 3-Oxoadipate + NADP+ <=> 2-Maleylacetate + NADPH + H+ (R02989, EC 1.3.1.32). Catalysed by maleylacetate reductase: C2L64_24280, C2L64_28365, C2L64_40535, C2L64_49325, C2L64_52630.
- 3,4-Dihydroxyphenylacetaldehyde <=> 3,4-Dihydroxyphenylacetate. 3,4-Dihydroxyphenylacetaldehyde + NAD+ + H2O <=> 3,4-Dihydroxyphenylacetate + NADH + H+ (R03300, EC 1.2.1.39). Catalysed by phenylacetaldehyde dehydrogenase: C2L64_30160, C2L64_30740, C2L64_33705, C2L64_49160, C2L64_49740.
- L-Formylkynurenine <=> Formylanthranilate. L-Formylkynurenine + H2O <=> Formylanthranilate + L-Alanine (R03936, EC 3.7.1.3). Catalysed by kynureninase: kynU.
- Formylanthranilate <=> Anthranilate. Formylanthranilate + H2O <=> Formate + Anthranilate (R00988, EC 3.5.1.9). Catalysed by arylformamidase: kynB.
- Anthranilate <=> L-Kynurenine. L-Kynurenine + H2O <=> Anthranilate + L-Alanine (R00987, EC 3.7.1.3). Catalysed by kynureninase: kynU.
- 3-Hydroxyanthranilate <=> Cinnavalininate. 2 3-Hydroxyanthranilate + 4 Oxygen <=> Cinnavalininate + 2 Superoxide + 2 Hydrogen peroxide + 2 H+ (R02670, EC 1.11.1.21, 1.11.1.6). Catalysed by catalase: C2L64_07440, C2L64_15115, C2L64_19240, C2L64_26055, C2L64_28400, C2L64_29750, C2L64_39675; catalase-peroxidase: katG.
- Nicotinate D-ribonucleotide <=> Nicotinate. Nicotinate D-ribonucleotide + Diphosphate + ADP + Orthophosphate <=> Nicotinate + 5-Phospho-alpha-D-ribose 1-diphosphate + ATP + H2O + H+ (R01724, EC 6.3.4.21). Catalysed by nicotinate phosphoribosyltransferase: pncB (C2L64_04485).
- Nicotinate <=> Nicotinamide. Nicotinamide + H2O <=> Nicotinate + Ammonia (R01268, EC 3.5.1.19). Catalysed by nicotinamidase/pyrazinamidase: C2L64_08695.
- Nicotinate D-ribonucleotide <=> Deamino-NAD+. Deamino-NAD+ + H2O <=> AMP + Nicotinate D-ribonucleotide (R03004, EC 3.6.1.22). Catalysed by NAD+ diphosphatase: C2L64_29120.
- Nicotinate D-ribonucleotide <=> Nicotinate D-ribonucleoside. Nicotinate D-ribonucleotide + H2O <=> Nicotinate D-ribonucleoside + Orthophosphate (R03346, EC 3.1.3.5). Catalysed by 5'-nucleotidase: C2L64_02070; 5'/3'-nucleotidase: C2L64_09080, C2L64_37075.
- NAD+ <=> NADP+. ATP + NAD+ <=> ADP + NADP+ (R00104, EC 2.7.1.23). Catalysed by NAD+ kinase: C2L64_15020.
- NAD+ <=> NADP+. NADPH + NAD+ + H+ <=> NADP+ + NADH + H+ (R13176, EC 7.1.1.1). Catalysed by proton-translocating NAD(P)+ transhydrogenase subunit alpha: C2L64_15225, C2L64_15230, C2L64_49515, C2L64_49520; proton-translocating NAD(P)+ transhydrogenase subunit beta: C2L64_15220, C2L64_49525.
- dGDP <=> dGTP. dGTP + Pyruvate <=> dGDP + Phosphoenolpyruvate (R01858, EC 2.7.1.40). Catalysed by pyruvate kinase: pyk.
- dGDP <=> dGMP. ATP + dGMP <=> ADP + dGDP (R02090, EC 2.7.4.8). Catalysed by guanylate kinase: C2L64_03720.
- dCDP <=> dCMP. ATP + dCMP <=> ADP + dCDP (R01665, EC 2.7.4.25). Catalysed by CMP/dCMP kinase: C2L64_04140.
- 4-Methyl-2-oxopentanoate <=> L-Leucine. L-Leucine + H2O + NAD+ <=> 4-Methyl-2-oxopentanoate + Ammonia + NADH + H+ (R01088, EC 1.4.1.9). Catalysed by leucine dehydrogenase: C2L64_19505.
- Links Enzyme N6-(lipoyl)lysine + 4-Methyl-2-oxopentanoate and [Dihydrolipoyllysine-residue (2-methylpropanoyl)transferase] S-(3-methylbutanoyl)dihydrolipoyllysine. 4-Methyl-2-oxopentanoate + Enzyme N6-(lipoyl)lysine <=> [Dihydrolipoyllysine-residue (2-methylpropanoyl)transferase] S-(3-methylbutanoyl)dihydrolipoyllysine + CO2 (R01702, EC 1.2.4.4). Catalysed by 2-oxoisovalerate dehydrogenase E1 component subunit alpha: pdhA; 2-oxoisovalerate dehydrogenase E1 component subunit beta: C2L64_20325.
- L-Alanine <=> Pyruvate. L-Alanine + NAD+ + H2O <=> Pyruvate + Ammonia + NADH + H+ (R00396, EC 1.4.1.1). Catalysed by alanine dehydrogenase: ald (C2L64_33570), ald (C2L64_40620).
- L-Alanine <=> D-Alanine (R00401, EC 5.1.1.1). Catalysed by alanine racemase: alr (C2L64_06480).
- (1R,6S)-1,6-Dihydroxycyclohexa-2,4-diene-1-carboxylate <=> Benzoate. Benzoate + NADPH + H+ + Oxygen <=> (1R,6S)-1,6-Dihydroxycyclohexa-2,4-diene-1-carboxylate + NADP+ (R05622, EC 1.14.12.10). Catalysed by benzoate/toluate 1,2-dioxygenase subunit alpha: C2L64_29840, C2L64_48530; benzoate/toluate 1,2-dioxygenase subunit beta: benB; benzoate/toluate 1,2-dioxygenase reductase component: C2L64_29830, C2L64_45055, C2L64_49995.
- Formylmethanofuran <=> Formate. Formylmethanofuran + H2O <=> Formate + Methanofuran (R08060, EC 1.2.7.12). Catalysed by formylmethanofuran dehydrogenase subunit A: C2L64_21755, C2L64_38185; formylmethanofuran dehydrogenase subunit B: C2L64_21760, C2L64_38190; formylmethanofuran dehydrogenase subunit C: C2L64_21745, C2L64_38175.
- Formate <=> CO2. Formate + NAD+ <=> H+ + CO2 + NADH (R00519, EC 1.17.1.9). Catalysed by formate dehydrogenase: C2L64_25855, C2L64_43050; formate dehydrogenase major subunit: C2L64_04045, C2L64_20120, fdnG (C2L64_20125); formate dehydrogenase iron-sulfur subunit: C2L64_04050, fdxH (C2L64_20130), fdxH (C2L64_42130); formate dehydrogenase subunit delta: C2L64_04040; formate dehydrogenase subunit gamma: C2L64_04055, C2L64_20135, C2L64_42125.
- Formyl-CoA <=> Oxalyl-CoA. Oxalyl-CoA <=> Formyl-CoA + CO2 (R01908, EC 4.1.1.8). Catalysed by oxalyl-CoA decarboxylase: C2L64_28555.
- Formyl-CoA + Oxalate <=> Oxalyl-CoA + Formate. Formyl-CoA + Oxalate <=> Formate + Oxalyl-CoA (R07290, EC 2.8.3.16). Catalysed by formyl-CoA transferase: frc (C2L64_28305), frc (C2L64_28535), frc (C2L64_28550).
- 5,10-Methenyltetrahydromethanopterin <=> 5,10-Methylenetetrahydromethanopterin. 5,10-Methylenetetrahydromethanopterin + NADP+ <=> 5,10-Methenyltetrahydromethanopterin + NADPH (R08059, EC 1.5.1.-). Catalysed by methylene-tetrahydromethanopterin dehydrogenase: C2L64_21825, C2L64_38305.
- 4-Guanidinobutanamide <=> 4-Guanidinobutanoate. 4-Guanidinobutanamide + H2O <=> 4-Guanidinobutanoate + Ammonia (R03180, EC 3.5.1.4). Catalysed by amidase: C2L64_00575, C2L64_07315, C2L64_08350, C2L64_25815, C2L64_27960, C2L64_35120, C2L64_41640, C2L64_41670.
- 4-Guanidinobutanoate <=> 4-Aminobutanoate. 4-Guanidinobutanoate + H2O <=> 4-Aminobutanoate + Urea (R01990, EC 3.5.3.7). Catalysed by guanidinobutyrase: speB (C2L64_03530).
- L-Arginine <=> D-Arginine (R00567, EC 5.1.1.10). Catalysed by amino-acid racemase: C2L64_05805.
- L-Arginine <=> Octopine. Octopine + H2O + Acceptor <=> L-Arginine + Pyruvate + Reduced acceptor (R12707). Catalysed by octopine oxidase subunit A: C2L64_38595; octopine oxidase subunit B: C2L64_38605.
- Indole <=> L-Tryptophan. L-Serine + Indole <=> L-Tryptophan + H2O (R00674, EC 4.2.1.20). Catalysed by tryptophan synthase alpha chain: C2L64_31865; tryptophan synthase beta chain: trpB.
- 3-Dehydroshikimate <=> Shikimate. Shikimate + PQQ <=> 3-Dehydroshikimate + PQQH2 (R02415, EC 1.1.5.8). Catalysed by quinate dehydrogenase (quinone): C2L64_43480.
- Pyridoxal phosphate <=> Pyridoxamine phosphate. Pyridoxamine phosphate + H2O + Oxygen <=> Pyridoxal phosphate + Ammonia + Hydrogen peroxide (R00277, EC 1.4.3.5). Catalysed by pyridoxamine 5'-phosphate oxidase: pdxH.
- Pyridoxamine phosphate <=> Pyridoxamine. ATP + Pyridoxamine <=> ADP + Pyridoxamine phosphate (R02493, EC 2.7.1.35). Catalysed by pyridoxine kinase: C2L64_10630.
- D-Gluconic acid <=> D-Glucono-1,5-lactone. D-Glucono-1,5-lactone + H2O <=> D-Gluconic acid (R01519, EC 3.1.1.17). Catalysed by gluconolactonase: C2L64_19705, C2L64_21025.
- D-Glucono-1,5-lactone <=> D-Glucose. D-Glucose + Quinone <=> D-Glucono-1,5-lactone + Hydroquinone (R00305, EC 1.1.5.9). Catalysed by glucose dehydrogenase: C2L64_31765.
- D-Glucono-1,5-lactone <=> D-Glucose. D-Glucose + Ubiquinone <=> D-Glucono-1,5-lactone + Ubiquinol (R06620, EC 1.1.5.2). Catalysed by quinoprotein glucose dehydrogenase: C2L64_47070.
- D-Gluconic acid <=> 6-Phospho-D-gluconate. ATP + D-Gluconic acid <=> ADP + 6-Phospho-D-gluconate (R01737, EC 2.7.1.12). Catalysed by gluconokinase: C2L64_15410.
- 2-Dehydro-3-deoxy-D-gluconate <=> (4S)-4,6-Dihydroxy-2,5-dioxohexanoate. 2-Dehydro-3-deoxy-D-gluconate + NAD+ <=> (4S)-4,6-Dihydroxy-2,5-dioxohexanoate + NADH + H+ (R01542, EC 1.1.1.127). Catalysed by 2-dehydro-3-deoxy-D-gluconate 5-dehydrogenase: kduD (C2L64_40825).
- O-Phospho-L-serine <=> L-Cysteine. O-Phospho-L-serine + Hydrogen sulfide <=> L-Cysteine + Orthophosphate (R07274, EC 2.5.1.47). Catalysed by cysteine synthase: cysK, C2L64_39585.
- Thiamine <=> 5-(2-Hydroxyethyl)-4-methylthiazole + 4-Amino-5-hydroxymethyl-2-methylpyrimidine. Thiamine + H2O <=> 4-Amino-5-hydroxymethyl-2-methylpyrimidine + 5-(2-Hydroxyethyl)-4-methylthiazole + H+ (R02133, EC 3.5.99.2). Catalysed by thiaminase (transcriptional activator TenA): C2L64_34500.
- 4-Amino-5-aminomethyl-2-methylpyrimidine <=> 4-Amino-5-hydroxymethyl-2-methylpyrimidine. 4-Amino-5-aminomethyl-2-methylpyrimidine + H2O <=> 4-Amino-5-hydroxymethyl-2-methylpyrimidine + Ammonia (R09993, EC 3.5.99.2). Catalysed by thiaminase (transcriptional activator TenA): C2L64_34500.
- Tryptamine <=> Indole-3-acetaldehyde. Tryptamine + H2O + Oxygen <=> Indole-3-acetaldehyde + Ammonia + Hydrogen peroxide (R02173, EC 1.4.3.4). Catalysed by monoamine oxidase: C2L64_21250.
- Thymine <=> Thymidine. Thymidine + Orthophosphate <=> Thymine + 2-Deoxy-D-ribose 1-phosphate (R01570, EC 2.4.2.2). Catalysed by purine/pyrimidine-nucleoside phosphorylase: C2L64_38635.
- dTTP <=> dTMP. dTTP + H2O <=> dTMP + Diphosphate (R11323, EC 3.6.1.-). Catalysed by nucleoside triphosphate pyrophosphatase: C2L64_11715.
- Thymidine <=> dTMP. dTMP + H2O <=> Thymidine + Orthophosphate (R01569, EC 3.1.3.5). Catalysed by 5'-nucleotidase: C2L64_02070; 5'/3'-nucleotidase: C2L64_09080, C2L64_37075.
- 7,8-Diaminononanoate <=> 8-Amino-7-(carboxyamino)nonanoate. 7,8-Diaminononanoate + CO2 <=> 8-Amino-7-(carboxyamino)nonanoate (R12933, EC 6.3.3.3). Catalysed by dethiobiotin synthetase: bioD.
- 3-Hydroxypimeloyl-CoA <=> 3-Oxopimeloyl-CoA. 3-Hydroxypimeloyl-CoA + NAD+ <=> 3-Oxopimeloyl-CoA + NADH + H+ (R05305, EC 1.1.1.35). Catalysed by 3-hydroxyacyl-CoA dehydrogenase: C2L64_02165, C2L64_08700, C2L64_41860, C2L64_44210.
- 3-Oxopimeloyl-CoA <=> Glutaryl-CoA. 3-Oxopimeloyl-CoA + CoA <=> Glutaryl-CoA + Acetyl-CoA (R05586, EC 2.3.1.16). Catalysed by acetyl-CoA acyltransferase: C2L64_02170.
- Biotin <=> Biotinyl-5'-AMP. ATP + Biotin <=> Diphosphate + Biotinyl-5'-AMP (R01074, EC 6.3.4.15). Catalysed by BirA family transcriptional regulator, biotin operon repressor / biotin---[acetyl-CoA-carboxylase] ligase: C2L64_01290.
- Biotinyl-5'-AMP <=> Holo-[carboxylase]. Biotinyl-5'-AMP + Apo-[carboxylase] <=> AMP + Holo-[carboxylase] (R05145, EC 6.3.4.15). Catalysed by BirA family transcriptional regulator, biotin operon repressor / biotin---[acetyl-CoA-carboxylase] ligase: C2L64_01290.
- (S)-Allantoin <=> (R)(-)-Allantoin (R03925, EC 5.1.99.3). Catalysed by allantoin racemase: C2L64_06810.
- (S)-Ureidoglycolate <=> Urea. (S)-Ureidoglycolate <=> Glyoxylate + Urea (R00776, EC 4.3.2.3). Catalysed by ureidoglycolate lyase: C2L64_06830, C2L64_15490.
- Urea <=> Urea-1-carboxylate. ATP + Urea + HCO3- <=> ADP + Orthophosphate + Urea-1-carboxylate (R00774, EC 6.3.4.6). Catalysed by urea/guanidine carboxylase: uca (C2L64_19380).
- Urea-1-carboxylate <=> CO2. Urea-1-carboxylate + H2O <=> 2 CO2 + 2 Ammonia (R00005, EC 3.5.1.54). Catalysed by allophanate hydrolase: atzF (C2L64_19375).
- Urea <=> HCO3-. Urea + 2 H2O <=> HCO3- + 2 Ammonia (R13420, EC 3.5.1.5). Catalysed by urease subunit alpha: ureC (C2L64_12670); urease subunit beta: C2L64_12665; urease subunit gamma: ureA (C2L64_12660).
- HCO3- <=> CO2. HCO3- + H+ <=> CO2 + H2O (R10092, EC 4.2.1.1). Catalysed by carbonic anhydrase: C2L64_01155, C2L64_12825, C2L64_13105, C2L64_21305, C2L64_24590, C2L64_25970, C2L64_28735, C2L64_37460, C2L64_39250, C2L64_41240, C2L64_51975.
- alpha-Maltose 1-phosphate <=> Amylose. alpha-Maltose 1-phosphate + Amylose(n) <=> Orthophosphate + Amylose(n+2) (R09994, EC 2.4.99.16). Catalysed by starch synthase (maltosyl-transferring): C2L64_31780.
- Starch <=> Dextrin. Starch <=> Dextrin + Maltose (R02112, EC 3.2.1.1). Catalysed by alpha-amylase: C2L64_47160; maltose alpha-D-glucosyltransferase / alpha-amylase: treS (C2L64_31785).
- Maltodextrin <=> Maltose. Maltodextrin + H2O <=> Maltose (R11262, EC 3.2.1.1). Catalysed by alpha-amylase: C2L64_47160; maltose alpha-D-glucosyltransferase / alpha-amylase: treS.
- Maltose <=> D-Glucose. Maltose + H2O <=> 2 D-Glucose (R00028, EC 3.2.1.20). Catalysed by alpha-glucosidase: C2L64_26455.
- Maltose <=> alpha,alpha-Trehalose (R01557, EC 5.4.99.16). Catalysed by maltose alpha-D-glucosyltransferase / alpha-amylase: treS.
- Maltose <=> D-Glucose. Amylose + n D-Glucose <=> n Maltose (R05196, EC 2.4.1.25). Catalysed by 4-alpha-glucanotransferase: malQ.
- Tetrahydrobiopterin <=> 4a-Hydroxytetrahydrobiopterin. L-Phenylalanine + Tetrahydrobiopterin + Oxygen <=> L-Tyrosine + 4a-Hydroxytetrahydrobiopterin (R07211, EC 1.14.16.1). Catalysed by phenylalanine-4-hydroxylase: C2L64_18055.
- 4a-Hydroxytetrahydrobiopterin <=> Dihydrobiopterin. 4a-Hydroxytetrahydrobiopterin <=> Dihydrobiopterin + H2O (R04734, EC 4.2.1.96). Catalysed by 4a-hydroxytetrahydrobiopterin dehydratase: C2L64_18060, C2L64_38315.
- Tetrahydrobiopterin <=> 7,8-Dihydrobiopterin. Tetrahydrobiopterin + NADP+ <=> 7,8-Dihydrobiopterin + NADPH + H+ (R11765, EC 1.5.1.3). Catalysed by dihydrofolate reductase: C2L64_04325.
- L-Ornithine <=> L-Proline. L-Ornithine <=> L-Proline + Ammonia (R00671, EC 4.3.1.12). Catalysed by ornithine cyclodeaminase: C2L64_35540.
- O-Acetyl-L-serine <=> S-Sulfo-L-cysteine. O-Acetyl-L-serine + Thiosulfate <=> S-Sulfo-L-cysteine + Acetate (R03132, EC 2.5.1.144). Catalysed by S-sulfo-L-cysteine synthase (O-acetyl-L-serine-dependent): C2L64_04185.
- Naringenin <=> Naringenin 7-O-beta-D-glucoside. Naringenin 7-O-beta-D-glucoside + H2O <=> Naringenin + beta-D-Glucose (R13081, EC 3.2.1.21). Catalysed by beta-glucosidase: C2L64_25605.
- Tyramine <=> 4-Hydroxyphenylacetaldehyde. Tyramine + H2O + Oxygen <=> 4-Hydroxyphenylacetaldehyde + Ammonia + Hydrogen peroxide (R02382, EC 1.4.3.4). Catalysed by monoamine oxidase: C2L64_21250.
- (S)-4-Hydroxymandelonitrile <=> Dhurrin. Dhurrin + H2O <=> (S)-4-Hydroxymandelonitrile + beta-D-Glucose (R10035, EC 3.2.1.21). Catalysed by beta-glucosidase: C2L64_25605.
- Reduced FMN <=> FMN. Reduced FMN + NADP+ <=> FMN + NADPH + H+ (R05706, EC 1.5.1.38). Catalysed by FMN reductase: C2L64_22505, msuE.
- Reduced FMN <=> Dimethylbenzimidazole. Reduced FMN + Oxygen <=> Dimethylbenzimidazole + D-Erythrose 4-phosphate + H2O (R09083, EC 1.13.11.79). Catalysed by 5,6-dimethylbenzimidazole synthase: bluB (C2L64_26605).
- Reduced FMN <=> Prenylated FMNH2. Dimethylallyl phosphate + Reduced FMN <=> Prenylated FMNH2 + Orthophosphate (R11225, EC 2.5.1.129). Catalysed by flavin prenyltransferase: C2L64_16225, C2L64_34805, C2L64_42090.
- 2-Hydroxyhepta-2,4-dienedioate <=> 2,4-Dihydroxyhept-2-enedioate. 2-Hydroxyhepta-2,4-dienedioate + H2O <=> 2,4-Dihydroxyhept-2-enedioate (R06897, EC 4.2.1.-). Catalysed by 2-oxo-hept-3-ene-1,7-dioate hydratase: hpaH (C2L64_36790).
- 2-Oxohept-3-enedioate <=> 2,4-Dihydroxyhept-2-enedioate. 2-Oxohept-3-enedioate + H2O <=> 2,4-Dihydroxyhept-2-enedioate (R04132, EC 4.2.1.-). Catalysed by 2-oxo-hept-3-ene-1,7-dioate hydratase: hpaH.
- L-Ribulose 5-phosphate <=> L-Ribulose. ATP + L-Ribulose <=> ADP + L-Ribulose 5-phosphate (R02439, EC 2.7.1.16). Catalysed by ribulokinase: C2L64_02780.
- Methylamine <=> Formaldehyde. Methylamine + H2O + 2 Amicyanin <=> Formaldehyde + Ammonia + 2 Reduced amicyanin + 2 H+ (R00606, EC 1.4.9.1). Catalysed by methylamine dehydrogenase light chain: C2L64_30725; methylamine dehydrogenase heavy chain: C2L64_30710.
- Formaldehyde <=> Formate. Formaldehyde + NAD+ + H2O <=> Formate + NADH + H+ (R00604, EC 1.2.1.46). Catalysed by glutathione-independent formaldehyde dehydrogenase: fdhA (C2L64_26975).
- S-(Hydroxymethyl)glutathione <=> S-Formylglutathione. S-(Hydroxymethyl)glutathione + NAD+ <=> S-Formylglutathione + NADH + H+ (R06983, EC 1.1.1.284). Catalysed by S-(hydroxymethyl)glutathione dehydrogenase / alcohol dehydrogenase: C2L64_02675.
- S-Formylglutathione <=> Formate. S-Formylglutathione + H2O <=> Formate + Glutathione (R00527, EC 3.1.2.12). Catalysed by S-formylglutathione hydrolase: fghA (C2L64_02680).
- 5,6,7,8-Tetrahydromethanopterin + Formaldehyde <=> 5,10-Methylenetetrahydromethanopterin. 5,6,7,8-Tetrahydromethanopterin + Formaldehyde <=> 5,10-Methylenetetrahydromethanopterin + H2O (R08058, EC 4.2.1.147). Catalysed by 5,6,7,8-tetrahydromethanopterin hydro-lyase: fae (C2L64_25890), fae (C2L64_32370), fae (C2L64_38280).
- Methylamine <=> N-Methyl-L-glutamate. Methylamine + L-Glutamate <=> Ammonia + N-Methyl-L-glutamate (R01586, EC 2.1.1.21). Catalysed by methylamine---glutamate N-methyltransferase subunit A: C2L64_21680; methylamine---glutamate N-methyltransferase subunit B: C2L64_21685; methylamine---glutamate N-methyltransferase subunit C: C2L64_21690.
- Dimethylamine <=> Methylamine. Dimethylamine + H2O + Electron-transferring flavoprotein <=> Methylamine + Formaldehyde + Reduced electron-transferring flavoprotein (R01588, EC 1.5.8.1). Catalysed by dimethylamine/trimethylamine dehydrogenase: C2L64_21885.
- Trimethylamine <=> Dimethylamine. Trimethylamine + H2O + Electron-transferring flavoprotein <=> Dimethylamine + Formaldehyde + Reduced electron-transferring flavoprotein (R02511, EC 1.5.8.2). Catalysed by dimethylamine/trimethylamine dehydrogenase: C2L64_21885.
- D-Galacturonate <=> D-Galactaro-1,5-lactone. D-Galacturonate + NAD+ <=> D-Galactaro-1,5-lactone + NADH + H+ (R10841, EC 1.1.1.203). Catalysed by uronate dehydrogenase: C2L64_25470, C2L64_30510, C2L64_41195.
- D-Galactaro-1,5-lactone <=> D-Galactaro-1,4-lactone (R10846, EC 5.4.1.4). Catalysed by D-galactarolactone isomerase: C2L64_11025, C2L64_41940.
- Methyl acetate <=> Acetate. Methyl acetate + H2O <=> Acetate + Methanol (R10705, EC 3.1.1.114). Catalysed by methyl acetate hydrolase: C2L64_08220.
- Molybdoenzyme molybdenum cofactor <=> Guanylyl molybdenum cofactor. Molybdoenzyme molybdenum cofactor + GTP <=> Guanylyl molybdenum cofactor + Diphosphate (R11581, EC 2.7.7.77). Catalysed by molybdenum cofactor guanylyltransferase: C2L64_04525.
- Molybdoenzyme molybdenum cofactor <=> Cytidylyl molybdenum cofactor. Molybdoenzyme molybdenum cofactor + CTP <=> Cytidylyl molybdenum cofactor + Diphosphate (R11582, EC 2.7.7.76). Catalysed by molybdenum cofactor cytidylyltransferase: C2L64_28120.
- Ureidoacrylate <=> Aminoacrylate. Ureidoacrylate + H2O <=> Aminoacrylate + Carbamate (R09980, EC 3.5.1.110). Catalysed by ureidoacrylate peracid hydrolase: C2L64_21095, C2L64_35125.
- Dopamine <=> 3,4-Dihydroxyphenylacetaldehyde. Dopamine + H2O + Oxygen <=> 3,4-Dihydroxyphenylacetaldehyde + Ammonia + Hydrogen peroxide (R04300, EC 1.4.3.4). Catalysed by monoamine oxidase: C2L64_21250.
- 3-Methoxytyramine <=> 3-Methoxy-4-hydroxyphenylacetaldehyde. 3-Methoxytyramine + H2O + Oxygen <=> 3-Methoxy-4-hydroxyphenylacetaldehyde + Hydrogen peroxide + Ammonia (R04890, EC 1.4.3.4). Catalysed by monoamine oxidase: C2L64_21250.
- 5-Oxoproline <=> L-Glutamate. ATP + 5-Oxoproline + 2 H2O <=> ADP + Orthophosphate + L-Glutamate (R00251, EC 3.5.2.9). Catalysed by 5-oxoprolinase (ATP-hydrolysing): C2L64_41715; 5-oxoprolinase (ATP-hydrolysing) subunit A: C2L64_17265, C2L64_52445; 5-oxoprolinase (ATP-hydrolysing) subunit B: C2L64_17255; 5-oxoprolinase (ATP-hydrolysing) subunit C: C2L64_17260.
- Propanoate <=> Propanoyl-CoA. ATP + Propanoate + CoA <=> AMP + Diphosphate + Propanoyl-CoA (R00925, EC 6.2.1.1, 6.2.1.17). Catalysed by acetyl-CoA synthetase: C2L64_10990, acs, C2L64_28080; propionyl-CoA synthetase: C2L64_05175.
- Propanoate <=> Propanoyl-CoA. Acetyl-CoA + Propanoate <=> Acetate + Propanoyl-CoA (R00928, EC 2.8.3.1). Catalysed by propionate CoA-transferase: C2L64_32430, C2L64_35310, C2L64_42380, C2L64_51600.
- Propanoate <=> Propanoyl phosphate. ATP + Propanoate <=> ADP + Propanoyl phosphate (R01353, EC 2.7.2.1). Catalysed by acetate kinase: C2L64_28860.
- myo-Inositol 4-phosphate <=> myo-Inositol. myo-Inositol 4-phosphate + H2O <=> myo-Inositol + Orthophosphate (R01186, EC 3.1.3.25). Catalysed by myo-inositol-1(or 4)-monophosphatase: C2L64_06255.
- Glycerone <=> Glycerone phosphate. Phosphoenolpyruvate + Glycerone <=> Pyruvate + Glycerone phosphate (R01012, EC 2.7.1.121). Catalysed by phosphoenolpyruvate---glycerone phosphotransferase subunit DhaK: C2L64_22965, C2L64_30380; phosphoenolpyruvate---glycerone phosphotransferase subunit DhaL: dhaL (C2L64_22960), C2L64_30375.
- 4-Aminobutyraldehyde <=> 4-Aminobutanoate. 4-Aminobutyraldehyde + NADP+ + H2O <=> 4-Aminobutanoate + NADPH + H+ (R01986, EC 1.2.1.3). Catalysed by aldehyde dehydrogenase (NAD+): C2L64_06900, C2L64_10855, C2L64_12210, C2L64_22095, C2L64_27945, C2L64_28275, C2L64_28370, C2L64_29005, C2L64_36850, C2L64_36935, C2L64_40195.
- 4-Aminobutyraldehyde <=> 4-Aminobutanoate. 4-Aminobutyraldehyde + NAD+ + H2O <=> 4-Aminobutanoate + NADH + H+ (R02549, EC 1.2.1.3). Catalysed by aldehyde dehydrogenase (NAD+): C2L64_06900, C2L64_10855, C2L64_12210, C2L64_22095, C2L64_27945, C2L64_28275, C2L64_28370, C2L64_29005, C2L64_36850, C2L64_36935, C2L64_40195.
- Putrescine <=> 4-Aminobutyraldehyde. Putrescine + Pyruvate <=> 4-Aminobutyraldehyde + L-Alanine (R08714, EC 2.6.1.113). Catalysed by putrescine---pyruvate transaminase: C2L64_22385.
- 5-Hydroxy-N-formylkynurenine <=> 5-Hydroxykynurenine. 5-Hydroxy-N-formylkynurenine + H2O <=> 5-Hydroxykynurenine + Formate (R04911, EC 3.5.1.9). Catalysed by arylformamidase: kynB.
- L-Noradrenaline <=> 3,4-Dihydroxymandelaldehyde. L-Noradrenaline + H2O + Oxygen <=> 3,4-Dihydroxymandelaldehyde + Ammonia + Hydrogen peroxide (R02532, EC 1.4.3.4). Catalysed by monoamine oxidase: C2L64_21250.
- 3,4-Dihydroxymandelaldehyde <=> L-Adrenaline. L-Adrenaline + H2O + Oxygen <=> 3,4-Dihydroxymandelaldehyde + Methylamine + Hydrogen peroxide (R02919, EC 1.4.3.4). Catalysed by monoamine oxidase: C2L64_21250.
- L-Metanephrine <=> 3-Methoxy-4-hydroxyphenylglycolaldehyde. L-Metanephrine + H2O + Oxygen <=> 3-Methoxy-4-hydroxyphenylglycolaldehyde + Hydrogen peroxide + Methylamine (R04894, EC 1.4.3.4). Catalysed by monoamine oxidase: C2L64_21250.
- 3,4-Dihydroxymandelaldehyde <=> 3,4-Dihydroxyphenylethyleneglycol. 3,4-Dihydroxyphenylethyleneglycol + NAD+ <=> 3,4-Dihydroxymandelaldehyde + NADH + H+ (R04880, EC 1.1.1.1). Catalysed by S-(hydroxymethyl)glutathione dehydrogenase / alcohol dehydrogenase: C2L64_02675; alcohol dehydrogenase, propanol-preferring: C2L64_31080, C2L64_40325.
- L-Normetanephrine <=> 3-Methoxy-4-hydroxyphenylglycolaldehyde. L-Normetanephrine + H2O + Oxygen <=> 3-Methoxy-4-hydroxyphenylglycolaldehyde + Ammonia + Hydrogen peroxide (R04893, EC 1.4.3.4). Catalysed by monoamine oxidase: C2L64_21250.
